One subsystem of P. pastoris model iMT1026 v3 (edkerk/pcSecYeastSpecies), a genome-scale metabolic model of Komagataella phaffii GS115: 33 reactions.

1. ADP transport into nucleus
   ADP [cytosol] <-> ADP [nucleus]

2. ATP transport into nucleus
   ATP [cytosol] <-> ATP [nucleus]

3. DUDP nuclear transport
   dUDP [cytosol] <-> dUDP [nucleus]

4. MI13456Ptn nuclear transport
   1D-myo-Inositol 1,3,4,5,6-pentakisphosphate [cytosol] <-> 1D-myo-Inositol 1,3,4,5,6-pentakisphosphate [nucleus]

5. deamido-NAD nuclear transport
   Deamino-NAD+ [cytosol] <-> Deamino-NAD+ [nucleus]

6. acetyl-CoA transport, nuclear
   Acetyl-CoA [cytosol] <-> Acetyl-CoA [nucleus]

7. 2-oxoglutarate nuclear transport via proton symport
   H+ [cytosol] + 2-Oxoglutarate [cytosol] <-> H+ [nucleus] + 2-Oxoglutarate [nucleus]

8. carbamoyl phosphate nuclear transport via diffusion
   Carbamoyl phosphate [cytosol] <-> Carbamoyl phosphate [nucleus]

9. CDP nuclear transport
   CDP [cytosol] <-> CDP [nucleus]

10. coenzyme A transport, nuclear
   CoA [cytosol] <-> CoA [nucleus]

11. DADP nuclear transport
   dADP [cytosol] <-> dADP [nucleus]

12. dCDP nuclear transport
   dCDP [cytosol] <-> dCDP [nucleus]

13. dGDP nuclear transport
   dGDP [cytosol] <-> dGDP [nucleus]

14. dUMP nuclear transport
   dUMP [cytosol] <-> dUMP [nucleus]

15. GDP nuclear transport
   GDP [cytosol] <-> GDP [nucleus]

16. glutamine nuclear transport via proton symport
   H+ [cytosol] + L-Glutamine [cytosol] <-> H+ [nucleus] + L-Glutamine [nucleus]

17. glutamate nuclear transport via proton symport
   H+ [cytosol] + L-Glutamate [cytosol] <-> H+ [nucleus] + L-Glutamate [nucleus]

18. hydrogen peroxide nuclear transport
   H2O2 [cytosol] <-> H2O2 [nucleus]

19. inositol hexakisphosphate nuclear transport (diffusion)
   myo-Inositol hexakisphosphate [cytosol] <-> myo-Inositol hexakisphosphate [nucleus]

20. NAD transport, nuclear through pores
   NAD+ [nucleus] <-> NAD+ [cytosol]

21. ammonia nuclear transport
   Ammonium [cytosol] <-> Ammonium [nucleus]

22. phosphate nuclear transport via proton symport
   H+ [cytosol] + Phosphate [cytosol] <-> H+ [nucleus] + Phosphate [nucleus]

23. phosphatidyl-1D-myo-insoitol nuclear transport, yeast-specific
   phosphatidyl-1D-myo-inositol, yeast-specific [cytosol] <-> phosphatidyl-1D-myo-inositol, yeast-specific [nucleus]

24. UMP nuclear transport
   UMP [cytosol] <-> UMP [nucleus]

25. AMP transport via diffusion (cytosol to nucleus)
   AMP [nucleus] <-> AMP [cytosol]

26. 1D-myo-Inositol 1,4,5-phosphate transport into nucleus
   1D-myo-Inositol 1,4,5-trisphosphate [cytosol] <-> 1D-myo-Inositol 1,4,5-trisphosphate [nucleus]

27. 1-Phosphatidyl-1D-myo-inositol 4-phosphate nuclear transport
   1-Phosphatidyl-1D-myo-inositol 4-phosphate [cytosol] <-> 1-Phosphatidyl-1D-myo-inositol 4-phosphate [nucleus]

28. N-carbomoyl-L-aspartate transport, diffusion
   N-Carbamoyl-L-aspartate [nucleus] <-> N-Carbamoyl-L-aspartate [cytosol]

29. CO2 nuclear transport via diffusion
   CO2 [nucleus] <-> CO2 [cytosol]

30. H2O transport, nuclear
   H2O [nucleus] <-> H2O [cytosol]

31. bicarbonate nuclear transport via diffusion
   Bicarbonate [cytosol] <-> Bicarbonate [nucleus]

32. L-aspartate nuclear transport via diffusion
   L-Aspartate [nucleus] <-> L-Aspartate [cytosol]

33. aspartate nuclear transport via proton symport
   H+ [cytosol] + L-Aspartate [cytosol] <-> H+ [nucleus] + L-Aspartate [nucleus]

Subsystem: Transport, Nuclear